One subsystem of Carnobacterium_maltaromaticum_S44_bc39_testmultiplegenomes (TheMEMOLab/SalmonMicrobialGenomeAtlas_SMGA), a genome-scale metabolic model of Carnobacterium maltaromaticum: 4 reactions and 6 genes.
The model file names no subsystems; reactions are grouped by the subsystem or pathway that their identifiers have in BiGG, VMH, KEGG or MetaCyc, so a group may be only a fragment of its pathway.

- Acetate + Butanoyl-CoA → Acetyl-CoA + Butyrate (n-C4:0) in the cytosol. Butanoyl CoA acetate CoA transferase (EC 2.8.3.8), encoded by Carnobacterium_maltaromaticum_S44_bc39__testmultiplegenomes.RAST.CDS.1045 or Carnobacterium_maltaromaticum_S44_bc39__testmultiplegenomes.RAST.CDS.1044.
- ATP + Coenzyme A + Acetoacetate → H+ + Diphosphate + AMP + Acetoacetyl-CoA in the cytosol. Acetoacetate CoA ligase AMP forming (EC 6.2.1.16), encoded by Carnobacterium_maltaromaticum_S44_bc39__testmultiplegenomes.RAST.CDS.212.
- H+ + Nicotinamide adenine dinucleotide - reduced + Butanal → Nicotinamide adenine dinucleotide + Butanol in the cytosol. R03544 (EC 1.1.1.-), encoded by Carnobacterium_maltaromaticum_S44_bc39__testmultiplegenomes.RAST.CDS.1301 or Carnobacterium_maltaromaticum_S44_bc39__testmultiplegenomes.RAST.CDS.1302.
- H+ + alac_S → CO2 + actn_R in the cytosol. S 2 Hydroxy 2 methyl 3 oxobutanoate carboxy lyase (EC 4.1.1.5), encoded by Carnobacterium_maltaromaticum_S44_bc39__testmultiplegenomes.RAST.CDS.1433.

Subsystem: Butanoate metabolism